Brevundimonas-naejangsanensis (paromita98/RECONSTRUCTION-OF-GENOME-SCALE-METABOLIC-MODEL): inosine 5'-phosphate degradation
Organism: Brevundimonas naejangsanensis
28 reactions and 1 gene.

1. Adenosine 5'-monophosphate phosphohydrolase (rxn00132_c0), EC 3.1.3.5
   H2O + AMP → Phosphate + Adenosine  (cytosol)

2. Adenosine:phosphate alpha-D-ribosyltransferase (rxn01138_c0), EC 2.4.2.1
   Phosphate + Adenosine ⇌ Adenine + Ribose 1-phosphate  (cytosol)

3. Deoxyadenosine:orthophosphate ribosyltransferase (rxn01859_c0), EC 2.4.2.1
   Phosphate + Deoxyadenosine ⇌ Adenine + deoxyribose-1-phosphate  (cytosol)

4. Deoxyguanosine:orthophosphate ribosyltransferase (rxn01446_c0), EC 2.4.2.1
   Phosphate + Deoxyguanosine ⇌ Guanine + deoxyribose-1-phosphate  (cytosol)

5. guanosine:phosphate alpha-D-ribosyltransferase (rxn01548_c0), EC 2.4.2.1
   Phosphate + Guanosine ⇌ Ribose 1-phosphate + Guanine  (cytosol)

6. inosine:phosphate alpha-D-ribosyltransferase (rxn01358_c0), EC 2.4.2.1
   Phosphate + Inosine ⇌ Ribose 1-phosphate + HYXN  (cytosol)

7. Deoxyinosine:orthophosphate ribosyltransferase (rxn01985_c0), EC 2.4.2.1
   Phosphate + Deoxyinosine ⇌ HYXN + deoxyribose-1-phosphate  (cytosol)

8. deoxyuridine:orthophosphate 2-deoxy-D-ribosyltransferase (rxn01799_c0), EC 2.4.2.1
   Phosphate + Deoxyuridine ⇌ Uracil + deoxyribose-1-phosphate  (cytosol)

9. purine-nucleoside:phosphate ribosyltransferase (rxn01684_c0), EC 2.4.2.1
   Phosphate + Nebularine ⇌ Ribose 1-phosphate + Purine  (cytosol)

10. Cytidine-5'-monophosphate phosphohydrolase (rxn00363_c0), EC 3.1.3.5
   H2O + CMP → Phosphate + Cytidine  (cytosol)

11. Uridine 5'-monophosphate phosphohydrolase (rxn00708_c0), EC 3.1.3.5
   H2O + UMP → Phosphate + Uridine  (cytosol)

12. Inosine 5'-monophosphate phosphohydrolase (rxn00831_c0), EC 3.1.3.5
   H2O + IMP → Phosphate + Inosine  (cytosol)

13. IMP:NAD+ oxidoreductase (rxn00834_c0), EC 1.1.1.205, 1.2.1.14
   H2O + NAD + IMP ⇌ H+ + NADH + XMP  (cytosol)
   Genes: NZ_CP032707_1_2230906_2232372

14. Xanthosine 5'-phosphate phosphohydrolase (rxn01961_c0), EC 3.1.3.5
   H2O + XMP → Phosphate + Xanthosine  (cytosol)

15. Xanthosine:orthophosphate ribosyltransferase (rxn01649_c0), EC 2.4.2.1
   Phosphate + Xanthosine → Ribose 1-phosphate + XAN  (cytosol)

16. Guanosine 5'-monophosphate phosphohydrolase (rxn00913_c0), EC 3.1.3.5
   H2O + GMP → Phosphate + Guanosine  (cytosol)

17. Thymidylate 5'-phosphohydrolase (rxn01145_c0), EC 3.1.3.5
   H2O + dTMP → Phosphate + Thymidine  (cytosol)

18. 2'-Deoxycytidine 5'-monophosphate phosphohydrolase (rxn01218_c0), EC 3.1.3.5
   H2O + dCMP → Phosphate + Deoxycytidine  (cytosol)

19. 2'-Deoxyguanosine 5'-monophosphate phosphohydrolase (rxn01445_c0), EC 3.1.3.5
   H2O + dGMP → Phosphate + Deoxyguanosine  (cytosol)

20. 2'-Deoxyadenosine 5'-monophosphate phosphohydrolase (rxn01507_c0), EC 3.1.3.5
   H2O + dAMP → Phosphate + Deoxyadenosine  (cytosol)

21. 2'-Deoxyuridine 5'-monophosphate phosphohydrolase (rxn01521_c0), EC 3.1.3.5
   H2O + dUMP → Phosphate + Deoxyuridine  (cytosol)

22. Nicotinamide ribonucleotide phosphohydrolase (rxn01670_c0), EC 3.1.3.5
   H2O + Nicotinamide ribonucleotide → Phosphate + N-Ribosylnicotinamide  (cytosol)

23. N-Ribosylnicotinamide:orthophosphate ribosyltransferase (rxn01646_c0), EC 2.4.2.1
   Phosphate + N-Ribosylnicotinamide → H+ + Nicotinamide + Ribose 1-phosphate  (cytosol)

24. Nicotinate D-ribonucleotide phosphohydrolase (rxn02400_c0), EC 3.1.3.5
   H2O + Nicotinate ribonucleotide → Phosphate + Nicotinate D-ribonucleoside  (cytosol)

25. Nicotinate D-ribonucleoside:orthophosphate ribosyltransferase (rxn01647_c0), EC 2.4.2.1
   Phosphate + Nicotinate D-ribonucleoside → H+ + Ribose 1-phosphate + Niacin  (cytosol)

26. 5'-ribonucleotide phosphohydrolase (rxn05050_c0), EC 3.1.3.5
   H2O + 5'-Ribonucleotide → Phosphate + H+ + Ribonucleoside  (cytosol)

27. 5'-nucleotidase (dIMP) (rxn09010_c0), EC 3.1.3.5
   H2O + dIMP → Phosphate + Deoxyinosine  (cytosol)

28. 6-thioinosine 5'-monophosphate:NAD+ oxidoreductase (rxn11768_c0), EC 1.1.1.205, 1.2.1.14
   H2O + NAD + 6-Thioinosine 5'-monophosphate ⇌ H+ + NADH + 6-Thioxanthine 5'-monophosphate  (cytosol)
   Genes: NZ_CP032707_1_2230906_2232372